Model Exported from COBRA Toolbox (emilpaulitz/PCM): MetaCyc:GDP-mannose biosynthesis
Organism: an organism or community that the file does not name
7 reactions and 1 gene.

1. D-mannose-6-phosphate aldose-ketose-isomerase (R00772), EC 5.3.1.8
   2 H+, proton + D-Mannose 6-phosphate + 0.447296 prot_standard → D-Fructose 6-phosphate  (chloroplast)
   Note: Evidence and GPR from Uniprot or BRENDA

2. D-mannose-6-phosphate aldose-ketose-isomerase (reversible) (R00772_REV), EC 5.3.1.8
   D-Fructose 6-phosphate + 0.447296 prot_standard → 2 H+, proton + D-Mannose 6-phosphate  (chloroplast)
   Note: Evidence and GPR from Uniprot or BRENDA

3. GTP:alpha-D-mannose-1-phosphate guanylyltransferase (R00885), EC 2.7.7.13
   H+, proton + D-Mannose 1-phosphate + Guanosine triphosphate + 0.447296 prot_standard → Diphosphate, Pyrophosphate + GDP-mannose  (chloroplast)
   Note: Imported from aragem model, gpr from Uniprot

4. D-mannose 6-phosphate 1,6-phosphomutase (R01818), EC 5.4.2.8
   2 H+, proton + D-Mannose 6-phosphate + 0.447296 prot_standard → D-Mannose 1-phosphate  (chloroplast)
   Note: Evidence and GPR from Uniprot or BRENDA

5. D-mannose 6-phosphate 1,6-phosphomutase (reversible) (R01818_REV), EC 5.4.2.8
   D-Mannose 1-phosphate + 0.447296 prot_standard → 2 H+, proton + D-Mannose 6-phosphate  (chloroplast)
   Note: Evidence and GPR from Uniprot or BRENDA

6. alpha-D-Glucose 6-phosphate ketol-isomerase (reversible) (R02740_REV), EC 5.3.1.9
   D-Fructose 6-phosphate + 0.0239154 prot_G01177 → alpha-D-Glucose 6-phosphate  (chloroplast)
   Genes: ATws_4_4G31790

7. alpha-D-Glucose 6-phosphate ketol-isomerase (R02740), EC 5.3.1.9
   alpha-D-Glucose 6-phosphate + 0.00466817 prot_G01177 → D-Fructose 6-phosphate  (chloroplast)
   Genes: ATws_4_4G31790